MegaModel for ASV00175 from 6 GCFs (ModelSEED/ProjectNotebooks): Aminosugar metabolism
Organism: an organism or community that the file does not name
3 reactions and 3 genes.
The model file names no subsystems; reactions are grouped by the subsystem or pathway that their identifiers have in BiGG, VMH, KEGG or MetaCyc, so a group may be only a fragment of its pathway.

- N-acetyl-D-glucosamine ⇌ N-acetyl-D-mannosamine in the cytosol. N-Acetylglucosamine 2-Epimerase (EC 5.1.3.8), encoded by Kytococcus_sedentarius_262_KSED__.RAST.CDS.1054 or Kytococcus_sedentarius_262_KSED__.RAST.CDS.1470.
- UDP-N-acetyl-D-mannosamine + Undecaprenyl diphospho N-acetyl-glucosamine ⇌ N-Acetyl-beta-D-mannosaminyl-1,4-N-acetyl-D- glucosaminyldiphosphoundecaprenol + H+ + UDP in the cytosol. beta-1,4-N-acetylmannosaminyltransferase (EC 2.4.1.187), no gene assigned.
- Phosphoenolpyruvate + UDP-N-acetyl-alpha-D-glucosamine(2-) ⇌ UDP-N-acetyl-3-O-(1-carboxyvinyl)-D-glucosamine + phosphate in the cytosol. UDP-N-acetylglucosamine 1-carboxyvinyltransferase (EC 2.5.1.7), encoded by Kytococcus_sedentarius_262_KSED__.RAST.CDS.1816.

Genes: Kytococcus_sedentarius_262_KSED__.RAST.CDS.1054, Kytococcus_sedentarius_262_KSED__.RAST.CDS.1470, Kytococcus_sedentarius_262_KSED__.RAST.CDS.1816